De Novo Triacylglycerol Biosynthesis TG(8:0/i-18:0/17:0) (PW147676)

Organism: Mus musculus
Category: Metabolic
Propagated by homology from PW038600

Summary
A triglyceride (TG, triacylglycerol, TAG, or triacylglyceride) is an ester derived from glycerol and three fatty acids. Triglycerides are the main constituents of body fat in humans and other animals, as well as vegetable fat. They are also present in the blood to enable the bidirectional transference of adipose fat and blood glucose from the liver, and are a major component of human skin oils. (Wikipedia) De novo biosynthesis of triglycerides is also known as the phosphatidic acid pathway, and it is mainly associated with the liver and adipose tissue. All membrane-localized enzymes are coloured dark green in the image. First, dihydroxyacetone phosphate (or glycerone phosphate) from glycolysis is used by the cytosolic enzyme glycerol-3-phosphate dehydrogenase [NAD(+)] to synthesize sn-glycerol 3-phosphate. Second, the mitochondrial outer membrane enzyme glycerol-3-phosphate acyltransferase esterifies an acyl-group to the sn-1 position of sn-glycerol 3-phosphate to form 1-acyl-sn-glycerol 3-phosphate (lysophosphatidic acid or LPA). The next three steps are localized to the endoplasmic reticulum membrane. The enzyme 1-acyl-sn-glycerol-3-phosphate acyltransferase converts LPA into phosphatidic acid (1,2-diacyl-sn-glycerol 3-phosphate) by esterifying an acyl-group to the sn-2 position of the glycerol backbone. Next, magnesium-dependent phosphatidate phosphatase catalyzes the conversion of phosphatidic acid into diacylglycerol. Last, the enzyme diacylglycerol O-acyltransferase synthesizes triacylglycerol from diacylglycerol and a fatty acyl-CoA.

Reactions among these elements
1. Dihydroxyacetone phosphate + NADH => Glycerol 3-phosphate + NAD; catalysed by Glycerol-3-phosphate dehydrogenase [NAD(+)], cytoplasmic (Gpd1)
2. Octanoyl-CoA + Glycerol 3-phosphate => Coenzyme A + LysoPA(8:0/0:0); catalysed by Glycerol-3-phosphate acyltransferase (Gpam)
3. LysoPA(8:0/0:0) + Isooctadecanoyl-CoA => Coenzyme A + PA(8:0/i-18:0); catalysed by 1-Acyl-sn-glycerol-3-phosphate acyltransferase (Agpat2)
4. PA(8:0/i-18:0) + Water => DG(8:0/i-18:0/0:0) + Phosphate; catalysed by Phosphatidate phosphatase (Lpin1)
5. DG(8:0/i-18:0/0:0) + Heptadecanoyl-CoA => TG(8:0/i-18:0/17:0) + Coenzyme A; catalysed by Diacylglycerol O-acyltransferase

Proteins
Glycerol-3-phosphate dehydrogenase [NAD(+)], cytoplasmic (Gpd1, P13707)

Metabolites
Coenzyme A; DG(8:0/i-18:0/0:0); Dihydroxyacetone phosphate; Glycerol 3-phosphate; Heptadecanoyl-CoA; Hydrogen Ion; Isooctadecanoyl-CoA; LysoPA(8:0/0:0); NAD; NADH; Octanoyl-CoA; PA(8:0/i-18:0); Phosphate; TG(8:0/i-18:0/17:0); Water